Cardiolipin Biosynthesis CL(8:0/16:0/a-21:0/25:0) (SMP0234522)

Organism: Homo sapiens
Category: Metabolite Pathway / Metabolic

Reactions among these elements
1. Dihydroxyacetone phosphate + NADH => Glycerol 3-phosphate + NAD; enzyme: Glycerol-3-phosphate dehydrogenase [NAD(+)], cytoplasmic (GPD1)
2. Octanoyl-CoA + Glycerol 3-phosphate => Coenzyme A + LysoPA(8:0/0:0); enzyme: Glycerol-3-phosphate acyltransferase (GPAM)

Proteins
Glycerol-3-phosphate dehydrogenase [NAD(+)], cytoplasmic (GPD1, P21695); 1-Acyl-sn-glycerol-3-phosphate acyltransferase epsilon (AGPAT5, Q9NUQ2); Phosphatidate cytidylyltransferase 2 (CDS2, O95674); CDP-diacylglycerol--glycerol-3-phosphate 3-phosphatidyltransferase, mitochondrial (PGS1, Q32NB8); Phosphatidylglycerophosphatase and protein-tyrosine phosphatase 1 (PTPMT1, Q8WUK0); Cardiolipin synthase (CRLS1, Q9UJA2); Glycerol-3-phosphate acyltransferase

Genes in the diagram
GPAM

Metabolites
Coenzyme A; Cytidine monophosphate; Cytidine triphosphate; Dihydroxyacetone phosphate; Glycerol 3-phosphate; Hydrogen Ion; LysoPA(8:0/0:0); NAD; NADH; Octanoyl-CoA; PA(8:0/16:0); PG(16:0/16:0); Phosphate; Pyrophosphate; Water

Summary
Cardiolipin (CL) is an important component of the inner mitochondrial membrane where it constitutes about 20% of the total lipid composition. It is essential for the optimal function of numerous enzymes that are involved in mitochondrial energy metabolism (Wikipedia). Cardiolipin biosynthesis occurs mainly in the mitochondria, but there also exists an alternative synthesis route for CDP-diacylglycerol that takes place in the endoplasmic reticulum. This second route may supplement this pathway. All membrane-localized enzymes are coloured dark green in the image. First, dihydroxyacetone phosphate (or glycerone phosphate) from glycolysis is used by the cytosolic enzyme glycerol-3-phosphate dehydrogenase [NAD(+)] to synthesize sn-glycerol 3-phosphate. Second, the mitochondrial outer membrane enzyme glycerol-3-phosphate acyltransferase esterifies an acyl-group to the sn-1 position of sn-glycerol 3-phosphate to form 1-acyl-sn-glycerol 3-phosphate (lysophosphatidic acid or LPA). Third, the enzyme 1-acyl-sn-glycerol-3-phosphate acyltransferase converts LPA into phosphatidic acid (PA or 1,2-diacyl-sn-glycerol 3-phosphate) by esterifying an acyl-group to the sn-2 position of the glycerol backbone. PA is then transferred to the inner mitochondrial membrane to continue cardiolipin synthesis. Fourth, magnesium-dependent phosphatidate cytidylyltransferase catalyzes the conversion of PA into CDP-diacylglycerol. Fifth, CDP-diacylglycerol--glycerol-3-phosphate 3-phosphatidyltransferase synthesizes phosphatidylglycerophosphate (PGP). Sixth, phosphatidylglycerophosphatase and protein-tyrosine phosphatase dephosphorylates PGP to form phosphatidylglycerol (PG). Last, cardiolipin synthase catalyzes the synthesis of cardiolipin by transferring a phosphatidyl group from a second CDP-diacylglycerol to PG. It requires a divalent metal cation cofactor.

References
PMID 16678169, PMID 21173190, PMID 22409430, PMID 16460752, PMID 24549054, PMID 7772607, PMID 14702039, PMID 17974005